One subsystem of Allomuricauda_algicola (AuReMe/HoloInteract), a genome-scale metabolic model of Flagellimonas algicola: 3 reactions and 3 genes.

1. 2-isopropylmalate synthase
   acetyl-CoA + 3-methyl-2-oxobutanoate + H2O -> (2S)-2-isopropylmalate + CoA + H+  (cytosol)
   Genes: (FGG15_RS04265) or (FGG15_RS03815)

2. branched-chain amino acid aminotransferase
   L-leucine + 2-oxoglutarate <-> L-glutamate + 4-methyl-2-oxopentanoate  (cytosol)
   Genes: FGG15_RS06835

3. 2-Oxo-4-methyl-3-carboxypentanoate decarboxylation
   H+ + (2S)-2-isopropyl-3-oxosuccinate -> 4-methyl-2-oxopentanoate + CO2  (cytosol)

Subsystem: L-leucine biosynthesis